One subsystem of yeast-GEM (sys-bio/antimony), a genome-scale metabolic model of an organism or community that the file does not name: 4 reactions and 4 genes.
The model file names no subsystems; reactions are grouped by the subsystem or pathway that their identifiers have in BiGG, VMH, KEGG or MetaCyc, so a group may be only a fragment of its pathway.

- 2-oxoglutarate + acetyl-CoA + H2O -> CoA + H+ + homocitrate in the nucleus. homocitrate synthase (EC 2.3.3.14), encoded by LYS21 or LYS20. MetaNetX ID curated (PR #220)
- homoisocitrate + NAD -> 2-oxoadipic acid + CO2 + NADH in the mitochondrion. homoisocitrate dehydrogenase (EC 1.1.1.87), encoded by LYS12. PMID 10714900. model.S(606,430) curated (PR #222)
- 2-oxoglutarate + acetyl-CoA + H2O -> CoA + H+ + homocitrate in the mitochondrion. homocitrate synthase (EC 2.3.3.14), encoded by LYS21 or LYS20. MetaNetX ID curated (PR #220)
- homocitrate <-> but-1-ene-1,2,4-tricarboxylic acid + H2O in the mitochondrion. 2-methylcitrate dehydratase (EC 4.2.1.36), encoded by LYS4. PMID 5908136. MetaNetX ID curated (PR #220)

Subsystem: Lysine biosynthesis